2702.463 (emmamglass/bacterialvaginosis_interactions): Aminobenzoate degradation
Organism: Gardnerella vaginalis
4 reactions and 3 genes.
The model file names no subsystems; reactions are grouped by the subsystem or pathway that their identifiers have in BiGG, VMH, KEGG or MetaCyc, so a group may be only a fragment of its pathway.
Identifiers like lagg:B0E33_10030 are KEGG genes, often of other species, which seem to stand in for this genome's matching genes.

1. Acylamide aminohydrolase, EC 3.5.1.4
   Benzamide + H2O -> Benzoate + NH3  (cytosol)
   Genes: lagg:B0E33_10030

2. nitrosobenzene:NADP+ oxidoreductase, EC 1.7.1.-
   Nitrobenzol + NADPH + H+ <-> Nitrosobenzene + H2O + NADP  (cytosol)
   Genes: ag:AAK26512

3. hydroxylaminobenzene:NADP+ oxidoreductase, EC 1.7.1.-
   NADPH + H+ + Nitrosobenzene <-> N-Hydroxyarylamine + NADP  (cytosol)
   Genes: ag:AAK26512

4. vanillin:NAD oxidoreductase, EC 1.2.1.67
   Vanillin + H2O + NAD <-> Vanillate + NADH + 2 H+  (cytosol)
   Genes: phr:C6569_00880